blankName (QuantitativeBiology/ai-hackathon-humangem): Omega-3 fatty acid metabolism
Organism: Homo sapiens
74 reactions and 52 genes.

1. MAR02472, EC 1.14.19.-
   H+ + linolenoyl-CoA + NADPH + O2 => (6Z,9Z,12Z,15Z)-octadecatetraenoyl-CoA + 2 H2O + NADP+  (cytosol)
   Genes: FADS2 or FADS1 or FADS3

2. MAR02475, EC 2.3.1.199
   (6Z,9Z,12Z,15Z)-octadecatetraenoyl-CoA + H+ + malonyl-CoA => 3-keto-eicosa-8,11,14,17-all-cis-tetraenoyl-CoA + CO2 + CoA  (cytosol)
   Genes: ELOVL5 or ELOVL1 or ELOVL4 or ELOVL3 or ELOVL7 or ELOVL6 or ELOVL2
   Evidence: PMID 10970790, 10970790
   MetaNetX MNXR103792

3. MAR02478, EC 1.1.1.330
   3-keto-eicosa-8,11,14,17-all-cis-tetraenoyl-CoA + H+ + NADPH => 3(S)-hydroxy-all-cis-8,11,14,17-eicosatetraenoyl-CoA + NADP+  (cytosol)
   Genes: HSD17B12
   Evidence: PMID 10970790, 10970790
   MetaNetX MNXR103794

4. MAR02480, EC 4.2.1.134
   3(S)-hydroxy-all-cis-8,11,14,17-eicosatetraenoyl-CoA => eicosa-(2E,8Z,11Z,14Z,17Z)-pentaenoyl-CoA + H2O  (cytosol)
   Genes: HACD3 or HIGD2A or HACD1 or HACD4 or HACD2
   Evidence: PMID 10970790, 10970790
   MetaNetX MNXR103795

5. MAR02482, EC 1.3.1.93
   eicosa-(2E,8Z,11Z,14Z,17Z)-pentaenoyl-CoA + H+ + NADPH => (8Z,11Z,14Z,17Z)-eicosatetraenoyl-CoA + NADP+  (cytosol)
   Genes: TECR or TECRL
   Evidence: PMID 10970790, 10970790
   MetaNetX MNXR103790

6. MAR02484, EC 1.14.19.-
   (8Z,11Z,14Z,17Z)-eicosatetraenoyl-CoA + H+ + NADPH + O2 => (5Z,8Z,11Z,14Z,17Z)-eicosapentaenoyl-CoA + 2 H2O + NADP+  (cytosol)
   Genes: FADS2 or FADS1 or FADS3

7. MAR02486, EC 2.3.1.199
   (5Z,8Z,11Z,14Z,17Z)-eicosapentaenoyl-CoA + H+ + malonyl-CoA => 3-oxo-docosa-7,10,13,16,19-all-cis-pentaenoyl-CoA + CO2 + CoA  (cytosol)
   Genes: ELOVL5 or ELOVL1 or ELOVL4 or ELOVL3 or ELOVL7 or ELOVL6 or ELOVL2
   Evidence: PMID 10970790, 10970790
   MetaNetX MNXR103797

8. MAR02489, EC 1.1.1.330
   3-oxo-docosa-7,10,13,16,19-all-cis-pentaenoyl-CoA + H+ + NADPH => 3(S)-hydroxy-docosa-7,10,13,16,19-all-cis-pentaenoyl-CoA + NADP+  (cytosol)
   Genes: HSD17B12
   Evidence: PMID 10970790, 10970790
   MetaNetX MNXR103798

9. MAR02491, EC 4.2.1.134
   3(S)-hydroxy-docosa-7,10,13,16,19-all-cis-pentaenoyl-CoA => 2-trans-7,10,13,16,19-all-cis-docosahexaenoyl-CoA + H2O  (cytosol)
   Genes: HACD3 or HIGD2A or HACD1 or HACD4 or HACD2
   Evidence: PMID 10970790, 10970790
   MetaNetX MNXR103799

10. MAR02493, EC 1.3.1.93
   2-trans-7,10,13,16,19-all-cis-docosahexaenoyl-CoA + H+ + NADPH => (7Z,10Z,13Z,16Z,19Z)-docosapentaenoyl-CoA + NADP+  (cytosol)
   Genes: TECR or TECRL
   Evidence: PMID 10970790, 10970790
   MetaNetX MNXR103796

11. MAR02495
   (7Z,10Z,13Z,16Z,19Z)-docosapentaenoyl-CoA + H+ + NADPH + O2 => (4Z,7Z,10Z,13Z,16Z,19Z)-docosahexaenoyl-CoA + 2 H2O + NADP+  (cytosol)

12. MAR02497, EC 2.3.1.199
   (7Z,10Z,13Z,16Z,19Z)-docosapentaenoyl-CoA + H+ + malonyl-CoA => CO2 + CoA + 3-oxo-all-cis-6,9,12,15,18-tetracosapentaenoyl-CoA  (cytosol)
   Genes: ELOVL5 or ELOVL1 or ELOVL4 or ELOVL3 or ELOVL7 or ELOVL6 or ELOVL2
   Evidence: PMID 10970790, 10970790
   MetaNetX MNXR103801

13. MAR02499, EC 1.1.1.330
   H+ + NADPH + 3-oxo-all-cis-6,9,12,15,18-tetracosapentaenoyl-CoA => 3(S)-hydroxy-tetracosa-9,12,15,18,21-all-cis-pentaenoyl-CoA + NADP+  (cytosol)
   Genes: HSD17B12
   Evidence: PMID 10970790, 10970790
   MetaNetX MNXR103802

14. MAR02501, EC 4.2.1.134
   3(S)-hydroxy-tetracosa-9,12,15,18,21-all-cis-pentaenoyl-CoA => 2-trans-9,12,15,18,21-all-cis-tetracosahexaenoyl-CoA + H2O  (cytosol)
   Genes: HACD3 or HIGD2A or HACD1 or HACD4 or HACD2
   Evidence: PMID 10970790, 10970790
   MetaNetX MNXR103803

15. MAR02503, EC 1.3.1.93
   2-trans-9,12,15,18,21-all-cis-tetracosahexaenoyl-CoA + H+ + NADPH => (9Z,12Z,15Z,18Z,21Z)-tetracosapentaenoyl-CoA + NADP+  (cytosol)
   Genes: TECR or TECRL
   Evidence: PMID 10970790, 10970790
   MetaNetX MNXR103800

16. MAR02505, EC 1.14.19.3
   (9Z,12Z,15Z,18Z,21Z)-tetracosapentaenoyl-CoA + H+ + NADH + O2 => (6Z,9Z,12Z,15Z,18Z,21Z)-tetracosahexaenoyl-CoA + 2 H2O + NAD+  (cytosol)
   Genes: FADS2 or FADS1 or FADS3

17. MAR02515, EC 2.3.1.199
   (8Z,11Z,14Z,17Z)-eicosatetraenoyl-CoA + H+ + malonyl-CoA => 3-oxo-docosa-10,13,16,19-all-cis-tetraenoyl-CoA + CO2 + CoA  (cytosol)
   Genes: ELOVL5 or ELOVL1 or ELOVL4 or ELOVL3 or ELOVL7 or ELOVL6 or ELOVL2
   Evidence: PMID 10970790, 10970790
   MetaNetX MNXR103821

18. MAR02516, EC 1.1.1.330
   3-oxo-docosa-10,13,16,19-all-cis-tetraenoyl-CoA + H+ + NADPH => 3(S)-hydroxy-docosa-10,13,16,19-all-cis-tetraenoyl-CoA + NADP+  (cytosol)
   Genes: HSD17B12
   Evidence: PMID 10970790, 10970790
   MetaNetX MNXR103822

19. MAR02518, EC 4.2.1.134
   3(S)-hydroxy-docosa-10,13,16,19-all-cis-tetraenoyl-CoA => H2O + trans,cis,cis,cis,cis-2,10,13,16,19-docosapentaenoyl-CoA  (cytosol)
   Genes: HACD3 or HIGD2A or HACD1 or HACD4 or HACD2
   Evidence: PMID 10970790, 10970790
   MetaNetX MNXR103823

20. MAR02520, EC 1.3.1.93
   H+ + NADPH + trans,cis,cis,cis,cis-2,10,13,16,19-docosapentaenoyl-CoA => 10,13,16,19-docosatetraenoyl-CoA + NADP+  (cytosol)
   Genes: TECR or TECRL
   Evidence: PMID 10970790, 10970790
   MetaNetX MNXR103820

21. MAR02522, EC 2.3.1.199
   10,13,16,19-docosatetraenoyl-CoA + H+ + malonyl-CoA => 3-oxo-tetracosa-12,15,18,21-all-cis-tetraenoyl-CoA + CO2 + CoA  (cytosol)
   Genes: ELOVL5 or ELOVL1 or ELOVL4 or ELOVL3 or ELOVL7 or ELOVL6 or ELOVL2
   Evidence: PMID 10970790, 10970790
   MetaNetX MNXR103825

22. MAR02524, EC 1.1.1.330
   3-oxo-tetracosa-12,15,18,21-all-cis-tetraenoyl-CoA + H+ + NADPH => 3(S)-hydroxy-tetracosa-12,15,18,21-all-cis-tetraenoyl-CoA + NADP+  (cytosol)
   Genes: HSD17B12
   Evidence: PMID 10970790, 10970790
   MetaNetX MNXR103826

23. MAR02526, EC 4.2.1.134
   3(S)-hydroxy-tetracosa-12,15,18,21-all-cis-tetraenoyl-CoA => H2O + trans,cis,cis,cis,cis-2,12,15,18,21-tetracosapentaenoyl-CoA  (cytosol)
   Genes: HACD3 or HIGD2A or HACD1 or HACD4 or HACD2
   Evidence: PMID 10970790, 10970790
   MetaNetX MNXR103827

24. MAR02528, EC 1.3.1.93
   H+ + NADPH + trans,cis,cis,cis,cis-2,12,15,18,21-tetracosapentaenoyl-CoA => 12,15,18,21-tetracosatetraenoyl-CoA + NADP+  (cytosol)
   Genes: TECR or TECRL
   Evidence: PMID 10970790, 10970790
   MetaNetX MNXR103824

25. MAR02510, EC 1.3.3.6
   (6Z,9Z,12Z,15Z,18Z,21Z)-tetracosahexaenoyl-CoA + FAD => delta2-THA-CoA + FADH2  (peroxisome)
   Genes: ACOX3 or ACOX1
   Evidence: PMID 11734209, 11734209

26. MAR02511, EC 4.2.1.17
   delta2-THA-CoA + H2O => 3-hydroxy-THA-CoA  (peroxisome)
   Genes: HADHA and EHHADH and ECI1 and ECI2
   Evidence: PMID 11734209, 11734209

27. MAR02512, EC 1.1.1.35, 1.1.1.211
   3-hydroxy-THA-CoA + NAD+ => 3-keto-THA-CoA + H+ + NADH  (peroxisome)
   Genes: ACAA1 and EHHADH and HSD17B4
   Evidence: PMID 11734209, 11734209

28. (4Z,7Z,10Z,13Z,16Z,19Z)-docosahexaenoyl-CoA:acetyl-CoA C-acyltransferase (MAR02513), EC 2.3.1.16
   3-keto-THA-CoA + CoA => (4Z,7Z,10Z,13Z,16Z,19Z)-docosahexaenoyl-CoA + acetyl-CoA  (peroxisome)
   Genes: ACAA1 and MYO5B
   Evidence: PMID 11734209, 11734209
   KEGG R07937

29. MAR02530, EC 2.3.1.199
   H+ + linolenoyl-CoA + malonyl-CoA => 3-oxoeicosa-cis,cis,cis-11,14,17-trienoyl-CoA + CO2 + CoA  (cytosol)
   Genes: ELOVL5 or ELOVL1 or ELOVL4 or ELOVL3 or ELOVL7 or ELOVL6 or ELOVL2
   Evidence: PMID 10970790, 10970790
   MetaNetX MNXR103812

30. MAR02533, EC 1.1.1.330
   3-oxoeicosa-cis,cis,cis-11,14,17-trienoyl-CoA + H+ + NADPH => (3S)-hydroxy-eicosa-cis,cis,cis-11,14,17-trienoyl-CoA + NADP+  (cytosol)
   Genes: HSD17B12
   Evidence: PMID 10970790, 10970790
   MetaNetX MNXR103813

31. MAR02535, EC 4.2.1.134
   (3S)-hydroxy-eicosa-cis,cis,cis-11,14,17-trienoyl-CoA => H2O + trans,cis,cis,cis-2,11,14,17-eicosatetraenoyl-CoA  (cytosol)
   Genes: HACD3 or HIGD2A or HACD1 or HACD4 or HACD2
   Evidence: PMID 10970790, 10970790
   MetaNetX MNXR103814

32. MAR02537, EC 1.3.1.93
   H+ + NADPH + trans,cis,cis,cis-2,11,14,17-eicosatetraenoyl-CoA => (11Z,14Z,17Z)-eicosatrienoyl-CoA + NADP+  (cytosol)
   Genes: TECR or TECRL
   Evidence: PMID 10970790, 10970790
   MetaNetX MNXR103815

33. MAR02540, EC 2.3.1.199
   (11Z,14Z,17Z)-eicosatrienoyl-CoA + H+ + malonyl-CoA => 3-oxo-docosa-13,16,19-all-cis-trienoyl-CoA + CO2 + CoA  (cytosol)
   Genes: ELOVL5 or ELOVL1 or ELOVL4 or ELOVL3 or ELOVL7 or ELOVL6 or ELOVL2
   Evidence: PMID 10970790, 10970790
   MetaNetX MNXR103821

34. MAR02541, EC 1.1.1.330
   3-oxo-docosa-13,16,19-all-cis-trienoyl-CoA + H+ + NADPH => 3(S)-hydroxy-docosa-13,16,19-all-cis-trienoyl-CoA + NADP+  (cytosol)
   Genes: HSD17B12
   Evidence: PMID 10970790, 10970790
   MetaNetX MNXR103822

35. MAR02542, EC 4.2.1.134
   3(S)-hydroxy-docosa-13,16,19-all-cis-trienoyl-CoA => H2O + trans,cis,cis,cis-2,13,16,19-docosatetraenoyl-CoA  (cytosol)
   Genes: HACD3 or HIGD2A or HACD1 or HACD4 or HACD2
   Evidence: PMID 10970790, 10970790
   MetaNetX MNXR103823

36. MAR02543, EC 1.3.1.93
   H+ + NADPH + trans,cis,cis,cis-2,13,16,19-docosatetraenoyl-CoA => 13,16,19-docosatrienoyl-CoA + NADP+  (cytosol)
   Genes: TECR or TECRL
   Evidence: PMID 10970790, 10970790
   MetaNetX MNXR103820

37. MAR02544, EC 1.13.11.34
   EPA + O2 => 5(S)-HpEPE  (cytosol)
   Genes: ALOX5
   Evidence: PMID 10617998
   MetaNetX MNXR103921

38. MAR02545
   5(S)-HEPE + H2O <=> 5(S)-HpEPE + 2 H+  (cytosol)
   Evidence: PMID 6330066
   MetaNetX MNXR103927

39. MAR02549
   5(S)-HpEPE <=> H2O + leukotriene A5  (cytosol)
   Evidence: PMID 8847485
   MetaNetX MNXR103922

40. MAR02550
   H2O + leukotriene A5 => 5,12-dihydroxy-(6E)-LTB5  (cytosol)
   Evidence: PMID 8847485
   MetaNetX MNXR103926

41. MAR02551, EC 3.3.2.6
   H2O + leukotriene A5 <=> leukotriene B5  (cytosol)
   Genes: LTA4H
   Evidence: PMID 6330066, 6096400
   MetaNetX MNXR103925

42. MAR02553, EC 1.14.13.30
   H+ + leukotriene B5 + NADPH + O2 => 20-hydroxy-LTB5 + H2O + NADP+  (cytosol)
   Genes: CYP4F11 or CYP4F22 or CYP4F2 or CYP4F8 or CYP4F3
   Evidence: PMID 8847485
   MetaNetX MNXR103937

43. MAR02552, EC 4.4.1.20
   GSH + leukotriene A5 <=> leukotriene C5  (cytosol)
   Genes: LTC4S
   Evidence: PMID 6096400, 6330066
   MetaNetX MNXR103929

44. MAR02556, EC 2.3.2.2
   H2O + leukotriene C5 <=> glutamate + leukotriene D5  (cytosol)
   Genes: GGT5 or GGT1 or GGTLC2 or GGT7 or GGT6 or GGTLC3
   Evidence: PMID 6096400, 6330066
   MetaNetX MNXR103928

45. MAR02546, EC 1.1.1.184
   5(S)-HEPE + NADP+ <=> 5-oxo-EPE + H+ + NADPH  (cytosol)
   Genes: DHRS4 or CBR1 or CBR3
   Evidence: PMID 8847485
   MetaNetX MNXR103935

46. MAR02548, EC 1.1.1.184
   5(S)-HEPE + NADP+ <=> 5-oxo-EPE + H+ + NADPH  (peroxisome)
   Genes: DHRS4 or CBR1 or CBR3
   Evidence: PMID 8847485
   MetaNetX MNXR103935

47. MAR02555, EC 1.14.13.30
   H+ + leukotriene B5 + NADPH + O2 => 20-hydroxy-LTB5 + H2O + NADP+  (endoplasmic reticulum)
   Genes: CYP4F11 or CYP4F22 or CYP4F2 or CYP4F8 or CYP4F3
   Evidence: PMID 8847485
   MetaNetX MNXR103937

48. MAR02557, EC 1.14.99.1
   EPA + O2 => 15(R)-HpEPE  (cytosol)
   Genes: PTGS2 or PTGS1
   Evidence: PMID 11034610
   MetaNetX MNXR103923

49. MAR02558
   15(R)-HpEPE => 15(S)-HpEPE  (cytosol)

50. MAR02559
   15(S)-HEPE + H2O <=> 15(S)-HpEPE + 2 H+  (cytosol)
   Evidence: PMID 11034610
   MetaNetX MNXR103924

51. MAR02560
   15(R)-HEPE + H2O <=> 15(R)-HpEPE + 2 H+  (cytosol)

52. MAR02561, EC 1.13.11.34
   15(R)-HEPE + O2 => 5(S),6(S)-epoxy-15(R)-HEPE + H2O  (cytosol)
   Genes: ALOX5
   MetaNetX MNXR103931

53. MAR02562, EC 3.3.2.9, 3.3.2.10
   5(S),6(S)-epoxy-15(R)-HEPE + H2O => 15-epi-lipoxin B5  (cytosol)
   Genes: EPHX2 or EPHX1
   Evidence: PMID 11034610
   MetaNetX MNXR103933

54. MAR02563, EC 3.3.2.9, 3.3.2.10
   5(S),6(S)-epoxy-15(R)-HEPE + H2O => 15-epi-lipoxin A5  (cytosol)
   Genes: EPHX2 or EPHX1
   Evidence: PMID 11034610
   MetaNetX MNXR103934

55. MAR02565, EC 1.13.11.34
   EPA + O2 => 5(S)-HpEPE  (nucleus)
   Genes: ALOX5
   Evidence: PMID 10617998
   MetaNetX MNXR103921

56. MAR02566, EC 1.14.99.1
   EPA + O2 => 15(R)-HpEPE  (nucleus)
   Genes: PTGS2 or PTGS1
   Evidence: PMID 11034610
   MetaNetX MNXR103923

57. MAR02567
   15(R)-HEPE + H2O <=> 15(R)-HpEPE + 2 H+  (nucleus)

58. MAR02568, EC 1.13.11.34
   15(R)-HEPE + O2 => 5(S),6(S)-epoxy-15(R)-HEPE + H2O  (nucleus)
   Genes: ALOX5
   Evidence: PMID 11034610
   MetaNetX MNXR103931

59. MAR02570, EC 1.14.99.1
   EPA + O2 => 15(R)-HpEPE  (endoplasmic reticulum)
   Genes: PTGS2 or PTGS1
   Evidence: PMID 11034610
   MetaNetX MNXR103923

60. MAR02571
   15(R)-HEPE + H2O <=> 15(R)-HpEPE + 2 H+  (endoplasmic reticulum)

61. MAR02572, EC 1.13.11.34
   15(R)-HEPE + O2 => 5(S),6(S)-epoxy-15(R)-HEPE + H2O  (endoplasmic reticulum)
   Genes: ALOX5
   Evidence: PMID 11034610
   MetaNetX MNXR103931

62. MAR02573, EC 3.3.2.9, 3.3.2.10
   5(S),6(S)-epoxy-15(R)-HEPE + H2O => 15-epi-lipoxin A5  (endoplasmic reticulum)
   Genes: EPHX2 or EPHX1
   Evidence: PMID 11034610
   MetaNetX MNXR103934

63. MAR02574, EC 3.3.2.9, 3.3.2.10
   5(S),6(S)-epoxy-15(R)-HEPE + H2O => 15-epi-lipoxin B5  (endoplasmic reticulum)
   Genes: EPHX2 or EPHX1
   Evidence: PMID 11034610
   MetaNetX MNXR103933

64. MAR02576, EC 1.14.99.1
   EPA + O2 => 15(R)-HpEPE  (peroxisome)
   Genes: PTGS2 or PTGS1
   Evidence: PMID 11034610
   MetaNetX MNXR103923

65. MAR02577
   15(R)-HEPE + H2O <=> 15(R)-HpEPE + 2 H+  (peroxisome)

66. MAR02578, EC 1.13.11.34
   15(R)-HEPE + O2 => 5(S),6(S)-epoxy-15(R)-HEPE + H2O  (peroxisome)
   Genes: ALOX5
   MetaNetX MNXR103931

67. MAR02579, EC 3.3.2.9, 3.3.2.10
   5(S),6(S)-epoxy-15(R)-HEPE + H2O => 15-epi-lipoxin A5  (peroxisome)
   Genes: EPHX2 or EPHX1
   Evidence: PMID 11034610
   MetaNetX MNXR103934

68. MAR02580, EC 3.3.2.9, 3.3.2.10
   5(S),6(S)-epoxy-15(R)-HEPE + H2O => 15-epi-lipoxin B5  (peroxisome)
   Genes: EPHX2 or EPHX1
   Evidence: PMID 11034610
   MetaNetX MNXR103933

69. MAR02581, EC 1.14.99.1
   EPA + H+ + NADPH + 2 O2 => H2O + NADP+ + PGH3  (cytosol)
   Genes: PTGS2 or PTGS1 or TBCB

70. MAR02583, EC 5.3.99.3
   PGH3 <=> prostaglandin E3  (cytosol)
   Genes: PTGES3 or PTGES2 or PTGES
   Evidence: PMID 12234478
   MetaNetX MNXR103930

71. MAR02582, EC 1.14.99.1
   EPA + H+ + NADPH + 2 O2 => H2O + NADP+ + PGH3  (nucleus)
   Genes: PTGS2 or PTGS1 or TBCB

72. MAR02584, EC 5.3.99.3
   PGH3 <=> prostaglandin E3  (nucleus)
   Genes: PTGES3 or PTGES2 or PTGES
   Evidence: PMID 12234478
   MetaNetX MNXR103930

73. MAR02586, EC 1.13.11.34
   (18R)-HEPE + O2 => 5,6-epoxy,(18R)-HEPE + H2O  (cytosol)
   Genes: ALOX5
   Evidence: PMID 11034610
   MetaNetX MNXR103936

74. MAR02587
   5,12,18R-TriHEPE <=> 5,6-epoxy,(18R)-HEPE + H2O  (cytosol)
   Evidence: PMID 11034610
   MetaNetX MNXR103932

Genes: FADS2, FADS1, FADS3, ELOVL5, ELOVL1, ELOVL4, ELOVL3, ELOVL7, ELOVL6, ELOVL2, HSD17B12, HACD3, HIGD2A, HACD1, HACD4, HACD2, TECR, TECRL, ACOX3, ACOX1, HADHA, EHHADH, ECI1, ECI2, ACAA1, HSD17B4, MYO5B, ALOX5, DHRS4, CBR1, CBR3, LTA4H, LTC4S, CYP4F11, CYP4F22, CYP4F2, CYP4F8, CYP4F3, GGT5, GGT1, GGTLC2, GGT7, GGT6, GGTLC3, PTGS2, PTGS1, EPHX2, EPHX1, TBCB, PTGES3, PTGES2, PTGES